One subsystem of Path2Models BMID000000142693, a genome-scale metabolic model of Staphylococcus aureus subsp. aureus LGA251: 35 reactions and 47 genes.
The model assigns no subsystems; reactions are grouped by the KEGG pathway of their KEGG reaction, so a group may be only a fragment of its pathway. Arrows are two-way because the pipeline did not curate directions.

1. Acetyl-CoA:acetyl-CoA C-acetyltransferase, EC 2.3.1.16, 2.3.1.9
   CoA + acetoacetyl-CoA(4-) <-> 2 acetyl-CoA(4-)  (intracellular)
   Genes: SARLGA251_03160 or SARLGA251_05110
   KEGG R00238

2. acetyl-CoA:enzyme N6-(dihydrolipoyl)lysine S-acetyltransferase, EC 2.3.1.12
   dihydrolipoylprotein + acetyl-CoA(4-) <-> CoA + [Dihydrolipoyllysine-residue acetyltransferase] S-acetyldihydrolipoyllysine  (intracellular)
   Genes: SARLGA251_10080 or SARLGA251_10060 or SARLGA251_10070 or SARLGA251_10090 or SARLGA251_14250
   KEGG R02569

3. R03270, EC 1.2.4.1
   H(+) + [Dihydrolipoyllysine-residue acetyltransferase] S-acetyldihydrolipoyllysine + Thiamine diphosphate <-> 2-Hydroxyethyl-ThPP + Enzyme N6-(lipoyl)lysine  (intracellular)
   Genes: SARLGA251_10060 or SARLGA251_10070 or SARLGA251_10080 or SARLGA251_10090 or SARLGA251_14250
   KEGG R03270

4. pyruvate:thiamin diphosphate acetaldehydetransferase (decarboxylating), EC 1.2.4.1, 2.2.1.6, 4.1.1.1
   H(+) + H(+) + pyruvate + Thiamine diphosphate <-> CO(2) + 2-Hydroxyethyl-ThPP  (intracellular)
   Genes: SARLGA251_10060 or SARLGA251_10070 or SARLGA251_18570 or SARLGA251_20010 or SARLGA251_10080 or SARLGA251_10090 or SARLGA251_14250
   KEGG R00014

5. ATP:oxaloacetate carboxy-lyase (transphosphorylating;phosphoenolpyruvate-forming), EC 4.1.1.49
   CO(2) + ADP + phosphoenolpyruvate <-> ATP + oxaloacetate  (intracellular)
   Genes: SARLGA251_16750
   KEGG R00341

6. Pyruvate:carbon-dioxide ligase (ADP-forming), EC 6.4.1.1
   pyruvate + ATP + bicarbonate <-> H(+) + oxaloacetate + ADP + phosphate  (intracellular)
   Genes: SARLGA251_10270
   KEGG R00344

7. (S)-Malate:(acceptor) oxidoreductase, EC 1.1.5.4, 1.1.99.16
   H(+) + FAD + (S)-malate <-> H(+) + FADH2 + oxaloacetate  (intracellular)
   Genes: SARLGA251_21510 or SARLGA251_23800
   KEGG R01257

8. (S)-Lactate:oxaloacetate oxidoreductase, EC 1.1.99.7
   pyruvate + (S)-malate <-> (S)-lactate + oxaloacetate  (intracellular)
   Genes: SARLGA251_02050 or SARLGA251_23750
   KEGG R01447

9. (S)-Lactate:NAD+ oxidoreductase, EC 1.1.1.27
   H(+) + NADH(2-) + pyruvate <-> (S)-lactate + NAD(+)  (intracellular)
   Genes: SARLGA251_02050 or SARLGA251_23750
   KEGG R00703

10. (S)-Lactate:ferricytochrome-c 2-oxidoreductase, EC 1.1.2.3
   2 H(+) + pyruvate + 2 ferrocytochrome c <-> (S)-lactate + 2 ferricytochrome c  (intracellular)
   Genes: SARLGA251_02050 or SARLGA251_23750
   KEGG R00196

11. enzyme N6-(dihydrolipoyl)lysine:NAD+ oxidoreductase, EC 1.8.1.4
   H(+) + NADH(2-) + Enzyme N6-(lipoyl)lysine <-> dihydrolipoylprotein + NAD(+)  (intracellular)
   Genes: SARLGA251_10090 or SARLGA251_14250 or SARLGA251_12000 or SARLGA251_12010 or SARLGA251_13290 or SARLGA251_13300 or SARLGA251_14220 or SARLGA251_14230 or SARLGA251_14240 or SARLGA251_10060 or SARLGA251_10070 or SARLGA251_10080
   KEGG R07618

12. acetaldehyde:NAD+ oxidoreductase (CoA-acetylating), EC 1.2.1.10
   H(+) + NADH(2-) + acetyl-CoA(4-) <-> CoA + acetaldehyde + NAD(+)  (intracellular)
   Genes: SARLGA251_01220
   KEGG R00228

13. (R)-Lactate:NAD+ oxidoreductase, EC 1.1.1.28
   H(+) + NADH(2-) + pyruvate <-> (R)-lactate + NAD(+)  (intracellular)
   Genes: SARLGA251_22990 or SARLGA251_23340
   KEGG R00704

14. (S)-malate:NAD+ oxidoreductase (decarboxylating), EC 1.1.1.38, 1.1.1.39, 1.1.1.40, 4.1.1.3
   NAD(+) + (S)-malate <-> NADH(2-) + CO(2) + pyruvate  (intracellular)
   Genes: SARLGA251_07020 or SARLGA251_15930
   KEGG R00214

15. Pyruvate:oxygen 2-oxidoreductase (phosphorylating), EC 1.2.3.3
   H(+) + pyruvate + dioxygen + phosphate <-> CO(2) + hydrogen peroxide + acetyl phosphate(2-)  (intracellular)
   Genes: SARLGA251_23140
   KEGG R00207

16. acetyl-CoA:phosphate acetyltransferase, EC 2.3.1.8
   CoA + acetyl phosphate(2-) <-> acetyl-CoA(4-) + phosphate  (intracellular)
   Genes: SARLGA251_05230
   KEGG R00230

17. acetyl-CoA:3-methyl-2-oxobutanoate C-acetyltransferase (thioester-hydrolysing, carboxymethyl-forming), EC 2.3.3.13, 4.1.3.12
   H2O + acetyl-CoA(4-) + 3-methyl-2-oxobutanoate <-> H(+) + CoA + (2S)-2-isopropylmalate(2-)  (intracellular)
   Genes: SARLGA251_18600
   KEGG R01213

18. Acetyl-CoA:formate C-acetyltransferase, EC 1.97.1.4, 2.3.1.54
   CoA + pyruvate <-> acetyl-CoA(4-) + formate  (intracellular)
   Genes: SARLGA251_01890 or SARLGA251_10060 or SARLGA251_10070 or SARLGA251_10080 or SARLGA251_10090 or SARLGA251_14250
   KEGG R00212

19. acetyl adenylate:CoA acetyltransferase, EC 6.2.1.1
   H(+) + AMP + acetyl-CoA(4-) <-> CoA + acetyl AMP  (intracellular)
   Genes: SARLGA251_16230 or SARLGA251_23810
   KEGG R00236

20. ATP:acetate adenylyltransferase, EC 6.2.1.1
   H(+) + acetate + ATP <-> diphosphate(3-) + acetyl AMP  (intracellular)
   Genes: SARLGA251_16230 or SARLGA251_23810
   KEGG R00316

21. diphosphate:acetate phosphotransferase, EC 2.7.2.12
   acetyl phosphate(2-) + phosphate <-> diphosphate(3-) + acetate  (intracellular)
   Genes: SARLGA251_16020
   KEGG R00320

22. ATP:acetate phosphotransferase, EC 2.7.2.1, 2.7.2.15
   acetyl phosphate(2-) + ADP <-> acetate + ATP  (intracellular)
   Genes: SARLGA251_16020
   KEGG R00315

23. Acetyl phosphate phosphohydrolase, EC 3.6.1.7
   H2O + acetyl phosphate(2-) <-> H(+) + acetate + phosphate  (intracellular)
   Genes: SARLGA251_13210
   KEGG R00317

24. Acetate:CoA ligase (ADP-forming), EC 6.2.1.13
   CoA + acetate + ATP <-> acetyl-CoA(4-) + ADP + phosphate  (intracellular)
   Genes: SARLGA251_16230 or SARLGA251_23810
   KEGG R00229

25. Acetyl-CoA:carbon-dioxide ligase (ADP-forming), EC 6.4.1.2
   H(+) + malonyl-CoA(5-) + ADP + phosphate <-> acetyl-CoA(4-) + ATP + bicarbonate  (intracellular)
   Genes: SARLGA251_14330 or SARLGA251_14340 or SARLGA251_15090 or SARLGA251_15100 or SARLGA251_15910 or SARLGA251_15920
   KEGG R00742

26. pyruvate:ferredoxin 2-oxidoreductase (CoA-acetylating), EC 1.2.7.-, 1.2.7.1
   H(+) + CO(2) + reduced ferredoxin + acetyl-CoA(4-) <-> CoA + oxidized ferredoxin + pyruvate  (intracellular)
   Genes: SARLGA251_01890 or SARLGA251_10060 or SARLGA251_10070 or SARLGA251_10080 or SARLGA251_10090 or SARLGA251_14250
   KEGG R01196

27. ATP:pyruvate 2-O-phosphotransferase, EC 2.7.1.40
   pyruvate + ATP <-> H(+) + ADP + phosphoenolpyruvate  (intracellular)
   Genes: SARLGA251_15890 or SARLGA251_13810
   KEGG R00200

28. NTP:pyruvate O2-phosphotransferase, EC 2.7.1.40
   pyruvate + ribonucleoside triphosphate <-> ribonucleoside diphosphate + phosphoenolpyruvate  (intracellular)
   Genes: SARLGA251_15890
   KEGG R02320

29. phosphate:oxaloacetate carboxy-lyase (adding phosphate;phosphoenolpyruvate-forming), EC 4.1.1.31
   H(+) + oxaloacetate + phosphate <-> CO(2) + H2O + phosphoenolpyruvate  (intracellular)
   Genes: SARLGA251_16750
   KEGG R00345

30. GTP:oxaloacetate carboxy-lyase (adding GTP;phosphoenolpyruvate-forming), EC 4.1.1.32
   H(+) + oxaloacetate + GTP <-> CO(2) + GDP(2-) + phosphoenolpyruvate  (intracellular)
   Genes: SARLGA251_16750
   KEGG R00431

31. ITP:oxaloacetate carboxy-lyase (adding ITP; phosphoenolpyruvate-forming), EC 4.1.1.32, 4.1.1.49
   H(+) + CO(2) + phosphoenolpyruvate + IDP <-> ITP(3-) + oxaloacetate  (intracellular)
   Genes: SARLGA251_16750
   KEGG R00726

32. oxaloacetate carboxy-lyase (pyruvate-forming), EC 1.1.1.38, 1.1.1.40, 4.1.1.-, 4.1.1.3
   H(+) + oxaloacetate <-> CO(2) + pyruvate  (intracellular)
   Genes: SARLGA251_10270
   KEGG R00217, R00219

33. ATP:pyruvate,water phosphotransferase, EC 2.7.9.2
   H2O + pyruvate + ATP <-> 2 H(+) + AMP + phosphoenolpyruvate + phosphate  (intracellular)
   Genes: SARLGA251_15890
   KEGG R00199

34. Succinate:ubiquinone oxidoreductase, EC 1.3.5.1
   succinate(2-) + Ubiquinone <-> Ubiquinol + fumarate(2-)  (intracellular)
   Genes: SARLGA251_10590 or SARLGA251_10600 or SARLGA251_10610
   KEGG R02164

35. (S)-malate hydro-lyase (fumarate-forming), EC 4.2.1.2
   H2O + fumarate(2-) <-> (S)-malate  (intracellular)
   Genes: SARLGA251_17340
   KEGG R01082

Genes: SARLGA251_10060, SARLGA251_10070, SARLGA251_18570, SARLGA251_20010, SARLGA251_10080, SARLGA251_10090, SARLGA251_14250, SARLGA251_02050, SARLGA251_23750, SARLGA251_15890, SARLGA251_13810, SARLGA251_12000, SARLGA251_12010, SARLGA251_13290, SARLGA251_13300, SARLGA251_14220, SARLGA251_14230, SARLGA251_14240, SARLGA251_16750, SARLGA251_17340, SARLGA251_10270, SARLGA251_03160, SARLGA251_05110, SARLGA251_18600, SARLGA251_01220, SARLGA251_05230, SARLGA251_16020, SARLGA251_22990, SARLGA251_23340, SARLGA251_07020, SARLGA251_15930, SARLGA251_01890, SARLGA251_21510, SARLGA251_23800, SARLGA251_23140, SARLGA251_16230, SARLGA251_23810, SARLGA251_14330, SARLGA251_14340, SARLGA251_15090, SARLGA251_15100, SARLGA251_15910, SARLGA251_15920, SARLGA251_13210, SARLGA251_10590, SARLGA251_10600, SARLGA251_10610

Subsystem: Pyruvate metabolism